One subsystem of 263.91 (emmamglass/PATHGENN), a genome-scale metabolic model of Francisella tularensis: 13 reactions and 8 genes.
The model file names no subsystems; reactions are grouped by the subsystem or pathway that their identifiers have in BiGG, VMH, KEGG or MetaCyc, so a group may be only a fragment of its pathway.
Identifiers like fto:X557_03100 are KEGG genes, often of other species, which seem to stand in for this genome's matching genes.

1. Acetyl-Coa C-Acyltransferase, EC 2.3.1.16, 2.3.1.9
   2-Methylacetoacetyl-CoA + CoA ⇌ Propionyl-CoA + Acetyl-CoA  (cytosol)
   Genes: fto:X557_03100

2. Valine Transaminase, EC 2.6.1.42, 2.6.1.6
   L-Valine + 2-Oxoglutarate ⇌ 3-Methyl-2-oxobutanoate + L-Glutamate  (cytosol)
   Genes: ftl:FTL_0131

3. Isoleucine Transaminase, EC 2.6.1.42
   L-Isoleucine + 2-Oxoglutarate ⇌ 3MOP + L-Glutamate  (cytosol)
   Genes: ftl:FTL_0131

4. BRANCHED-CHAINAMINOTRANSFERLEU-RXN, EC 2.6.1.42, 2.6.1.6, 2.6.1.67
   L-Leucine + 2-Oxoglutarate ⇌ 4MOP + L-Glutamate  (cytosol)
   Genes: ftl:FTL_0131

5. 3-methyl-2-oxobutanoate dehydrogenase, 4-Methyl-2-oxopentanoate transforming, EC 1.2.4.4
   TPP + H+ + 4MOP ⇌ 3-Methyl-1-hydroxybutyl-TPP + CO2  (cytosol)
   Genes: phm:PSMK_10410

6. 3-methyl-2-oxobutanoate dehydrogenase, 3-Methyl-2-oxopentanoate transforming, EC 1.2.4.4
   TPP + H+ + 3MOP ⇌ 2-Methyl-1-hydroxybutyl-TPP + CO2  (cytosol)
   Genes: phm:PSMK_10410

7. 3-methyl-2-oxobutanoate dehydrogenase, EC 1.2.4.4
   TPP + H+ + 3-Methyl-2-oxobutanoate ⇌ CO2 + 2-Methyl-1-hydroxypropyl-TPP  (cytosol)
   Genes: phm:PSMK_10410

8. 3-methyl-2-oxobutanoate dehydrogenase, 2-Methyl-1-hydroxypropyl-ThPP transforming, EC 1.2.4.4
   2-Methyl-1-hydroxypropyl-TPP + Lipoamide ⇌ TPP + S-(2-Methylpropionyl)-dihydrolipoamide  (cytosol)
   Genes: phm:PSMK_10410

9. 3-Hydroxy-2-methylpropanoate:NAD+ oxidoreductase, EC 1.1.1.31, 1.1.1.35
   (2R)-3-hydroxy-2-methylpropanoate + NAD ⇌ (2S)-2-methyl-3-oxopropanoate + NADH + H+  (cytosol)
   Genes: ftl:FTL_0027 or ftl:FTL_0026

10. (S)-3-Hydroxyisobutyryl-CoA hydro-lyase, EC 4.2.1.17
   Methacrylyl-CoA + H2O ⇌ (S)-3-Hydroxyisobutyryl-CoA  (cytosol)
   Genes: dex:HWD60_13890

11. Enoyl-Coa Hydratase, 3-Hydroxyisovaleryl-Coa Forming, EC 4.2.1.17
   H2O + Dimethylacryloyl-CoA ⇌ 3-Hydroxyisovaleryl-CoA  (cytosol)
   Genes: dex:HWD60_13890

12. Unsaturated Acyl-Coa Hydratase, EC 4.2.1.17
   2-methyl-3-hydroxy-butyryl-CoA ⇌ Tiglyl-CoA + H2O  (cytosol)
   Genes: dex:HWD60_13890

13. (S)-Methylmalonate semialdehyde:NAD+ oxidoreductase, EC 1.2.1.3
   3-Oxo-2-methylpropanoate + H2O + NAD ⇌ Methylmalonate + NADH + 2 H+  (cytosol)
   Genes: sld:T261_0279 or ftd:AS84_1566

Genes: fto:X557_03100, ftl:FTL_0131, ftl:FTL_0027, ftl:FTL_0026, dex:HWD60_13890, sld:T261_0279, ftd:AS84_1566, phm:PSMK_10410

Subsystem: Valine, leucine and isoleucine degradation